A KEGG organism pathway
Organism: Bacillus subtilis subsp. subtilis AG1839 (Prokaryotes > Bacteria > Bacilli > Bacillus)
Genes are placed on KEGG's reference pathway by orthology. The organism may not use every step.

## Reaction sequence 1 (genes listed for only part of it)
1. Palmitoyl-CoA => trans-Hexadec-2-enoyl-CoA. Reaction R01279. No gene is listed for this step.
2. trans-Hexadec-2-enoyl-CoA <=> (S)-3-Hydroxyhexadecanoyl-CoA. (S)-3-Hydroxyhexadecanoyl-CoA <=> trans-Hexadec-2-enoyl-CoA + H2O (R04738, EC 4.2.1.17). Catalysed by enoyl-CoA hydratase: fadB (BSUB_03042).
3. (S)-3-Hydroxyhexadecanoyl-CoA <=> 3-Oxopalmitoyl-CoA. (S)-3-Hydroxyhexadecanoyl-CoA + NAD+ <=> 3-Oxopalmitoyl-CoA + NADH + H+ (R04737, EC 1.1.1.35). Catalysed by 3-hydroxyacyl-CoA dehydrogenase: fadN (BSUB_03505).
4. 3-Oxopalmitoyl-CoA <=> Tetradecanoyl-CoA + Acetyl-CoA. Tetradecanoyl-CoA + Acetyl-CoA <=> CoA + 3-Oxopalmitoyl-CoA (R03991, EC 2.3.1.16). Catalysed by acetyl-CoA acyltransferase: fadA (BSUB_03504).
5. Tetradecanoyl-CoA => trans-Tetradec-2-enoyl-CoA. Reaction R03990. No gene is listed for this step.
6. trans-Tetradec-2-enoyl-CoA <=> (S)-3-Hydroxytetradecanoyl-CoA. (S)-3-Hydroxytetradecanoyl-CoA <=> trans-Tetradec-2-enoyl-CoA + H2O (R04740, EC 4.2.1.17). Catalysed by enoyl-CoA hydratase: fadB.
7. (S)-3-Hydroxytetradecanoyl-CoA <=> 3-Oxotetradecanoyl-CoA. (S)-3-Hydroxytetradecanoyl-CoA + NAD+ <=> 3-Oxotetradecanoyl-CoA + NADH (R04739, EC 1.1.1.35). Catalysed by 3-hydroxyacyl-CoA dehydrogenase: fadN.
8. 3-Oxotetradecanoyl-CoA <=> Lauroyl-CoA + Acetyl-CoA. Lauroyl-CoA + Acetyl-CoA <=> CoA + 3-Oxotetradecanoyl-CoA (R03858, EC 2.3.1.16). Catalysed by acetyl-CoA acyltransferase: fadA.
9. Lauroyl-CoA => 2-trans-Dodecenoyl-CoA. Reaction R03857. No gene is listed for this step.
10. 2-trans-Dodecenoyl-CoA <=> (S)-3-Hydroxydodecanoyl-CoA. (S)-3-Hydroxydodecanoyl-CoA <=> 2-trans-Dodecenoyl-CoA + H2O (R04170, EC 4.2.1.17). Catalysed by enoyl-CoA hydratase: fadB.
11. (S)-3-Hydroxydodecanoyl-CoA <=> 3-Oxododecanoyl-CoA. (S)-3-Hydroxydodecanoyl-CoA + NAD+ <=> 3-Oxododecanoyl-CoA + NADH + H+ (R04741, EC 1.1.1.35). Catalysed by 3-hydroxyacyl-CoA dehydrogenase: fadN.
12. 3-Oxododecanoyl-CoA <=> Decanoyl-CoA + Acetyl-CoA. Decanoyl-CoA + Acetyl-CoA <=> CoA + 3-Oxododecanoyl-CoA (R04742, EC 2.3.1.16). Catalysed by acetyl-CoA acyltransferase: fadA.
13. Decanoyl-CoA => trans-Dec-2-enoyl-CoA. Reaction R04754. No gene is listed for this step.
14. trans-Dec-2-enoyl-CoA <=> (S)-Hydroxydecanoyl-CoA. (S)-Hydroxydecanoyl-CoA <=> trans-Dec-2-enoyl-CoA + H2O (R04744, EC 4.2.1.17). Catalysed by enoyl-CoA hydratase: fadB.
15. (S)-Hydroxydecanoyl-CoA <=> 3-Oxodecanoyl-CoA. (S)-Hydroxydecanoyl-CoA + NAD+ <=> 3-Oxodecanoyl-CoA + NADH + H+ (R04743, EC 1.1.1.35). Catalysed by 3-hydroxyacyl-CoA dehydrogenase: fadN.
16. 3-Oxodecanoyl-CoA <=> Octanoyl-CoA + Acetyl-CoA. Octanoyl-CoA + Acetyl-CoA <=> CoA + 3-Oxodecanoyl-CoA (R03778, EC 2.3.1.16). Catalysed by acetyl-CoA acyltransferase: fadA.
17. Octanoyl-CoA => trans-Oct-2-enoyl-CoA. Reaction R03777. No gene is listed for this step.
18. trans-Oct-2-enoyl-CoA <=> (S)-3-Hydroxyoctanoyl-CoA. (S)-3-Hydroxyoctanoyl-CoA <=> trans-Oct-2-enoyl-CoA + H2O (R04746, EC 4.2.1.17). Catalysed by enoyl-CoA hydratase: fadB.
19. (S)-3-Hydroxyoctanoyl-CoA <=> 3-Oxooctanoyl-CoA. (S)-3-Hydroxyoctanoyl-CoA + NAD+ <=> 3-Oxooctanoyl-CoA + NADH + H+ (R04745, EC 1.1.1.35). Catalysed by 3-hydroxyacyl-CoA dehydrogenase: fadN.
20. 3-Oxooctanoyl-CoA <=> Hexanoyl-CoA + Acetyl-CoA. Hexanoyl-CoA + Acetyl-CoA <=> CoA + 3-Oxooctanoyl-CoA (R04747, EC 2.3.1.16). Catalysed by acetyl-CoA acyltransferase: fadA.
21. Hexanoyl-CoA => trans-Hex-2-enoyl-CoA. Hexanoyl-CoA + FAD <=> trans-Hex-2-enoyl-CoA + FADH2 (R04751, EC 1.3.8.1). Catalysed by butyryl-CoA dehydrogenase: acdA (BSUB_03952).
22. trans-Hex-2-enoyl-CoA <=> (S)-Hydroxyhexanoyl-CoA. Reaction R04749. No gene is listed for this step.
23. (S)-Hydroxyhexanoyl-CoA <=> 3-Oxohexanoyl-CoA. (S)-Hydroxyhexanoyl-CoA + NAD+ <=> 3-Oxohexanoyl-CoA + NADH + H+ (R04748, EC 1.1.1.35). Catalysed by 3-hydroxyacyl-CoA dehydrogenase: fadN.
24. 3-Oxohexanoyl-CoA <=> Butanoyl-CoA + Acetyl-CoA. Acetyl-CoA + Butanoyl-CoA <=> CoA + 3-Oxohexanoyl-CoA (R01177, EC 2.3.1.16, 2.3.1.9). Catalysed by acetyl-CoA C-acetyltransferase: yhfS (BSUB_01132), mmgA (BSUB_02591); acetyl-CoA acyltransferase: fadA.
25. Butanoyl-CoA => Crotonoyl-CoA. Butanoyl-CoA + FAD <=> FADH2 + Crotonoyl-CoA (R01175, EC 1.3.8.1). Catalysed by butyryl-CoA dehydrogenase: acdA.
26. Crotonoyl-CoA <=> (S)-3-Hydroxybutanoyl-CoA. (S)-3-Hydroxybutanoyl-CoA <=> Crotonoyl-CoA + H2O (R03026, EC 4.2.1.17). Catalysed by enoyl-CoA hydratase: fadB.
27. (S)-3-Hydroxybutanoyl-CoA <=> Acetoacetyl-CoA. (S)-3-Hydroxybutanoyl-CoA + NAD+ <=> Acetoacetyl-CoA + NADH + H+ (R01975, EC 1.1.1.35). Catalysed by 3-hydroxyacyl-CoA dehydrogenase: fadN.
28. Acetoacetyl-CoA <=> Acetyl-CoA. 2 Acetyl-CoA <=> CoA + Acetoacetyl-CoA (R00238, EC 2.3.1.16, 2.3.1.9). Catalysed by acetyl-CoA C-acetyltransferase: yhfS, mmgA; acetyl-CoA acyltransferase: fadA.

## Further reactions
Hexadecanoic acid <=> Palmitoyl-CoA. ATP + Hexadecanoic acid + CoA <=> AMP + Palmitoyl-CoA + Diphosphate (R01280, EC 6.2.1.3). Catalysed by long-chain-fatty-acid---CoA ligase: lcfB (BSUB_01124), lcfA (BSUB_03044).
Primary alcohol <=> Aldehyde. Primary alcohol + NAD+ <=> Aldehyde + NADH + H+ (R00623, EC 1.1.1.1). Catalysed by S-(hydroxymethyl)glutathione dehydrogenase / alcohol dehydrogenase: adhB (BSUB_02878).
Aldehyde <=> Fatty acid. Aldehyde + NAD+ + H2O <=> Fatty acid + NADH + H+ (R00631, EC 1.2.1.3). Catalysed by aldehyde dehydrogenase (NAD+): dhaS (BSUB_02078), ywdH (BSUB_04032), aldY (BSUB_04122), aldX (BSUB_04228).
Fatty acid => alpha-Hydroxy fatty acid. [Reduced NADPH---hemoprotein reductase] + Fatty acid + Oxygen <=> alpha-Hydroxy fatty acid + [Oxidized NADPH---hemoprotein reductase] + H2O (R04121, EC 1.14.14.1). Catalysed by cytochrome P450 / NADPH-cytochrome P450 reductase: yetO (BSUB_00799), cypB (BSUB_02898).

The pathway described above: Fatty acid degradation - Bacillus subtilis subsp. subtilis AG1839
KEGG pathway bsut00071
Class: Metabolism > Lipid metabolism

## Modules complete in this genome
beta-Oxidation, acyl-CoA synthesis (M00086)
